One subsystem of AGORA2 Escherichia coli DEC7D, a genome-scale metabolic model of Escherichia coli DEC7D, version 2.01: 6 reactions and 6 genes.

reaction | equation | compartment | EC | gene rule | PMID
CMP-N-acetylneuraminate:alpha-N-acetylneuraminyl-2,3-beta-D-galactoside alpha-2,8-N-acetylneuraminyltransferase | CMP-N-acetyl-beta-neuraminate(2-) + alpha-N-acetylneuraminosyl-(2->3)-beta-D-galactosyl-(1->4)-beta-D-glucosylceramide(1-) <=> CMP + GD3 + proton | cytosol | - | WP_000347235.1 or BC04_RS21250 | -
CMP-N-acetylneuraminate:alpha-N-acetylneuraminyl-2,3-beta-D-galactoside alpha-2,8-N-acetylneuraminyltransferase | alpha-N-Acetylneuraminyl-2,3-beta-D-galactosyl-R + CMP-N-acetyl-beta-neuraminate(2-) <=> alpha-N-Acetylneuraminyl-2,8-alpha-N-acetylneuraminyl-2,3-beta-D- galactosyl-R + CMP + proton | cytosol | - | BC04_RS21250 or WP_000347235.1 | -
Acylneuraminyl hydrolase | N-acetylneuraminate + GT1b <=> GQ1 + Water | cytosol | - | WP_000871517.1 | -
Acylneuraminyl hydrolase | N-acetylneuraminate + D-galactosyl-N-acylsphingosine + proton <=> N-Acetylneuraminyl-Galactosylceramide + Water | cytosol | - | WP_000871517.1 | -
D-Galactosyl-N-acetyl-D-galactosaminyl-(N-acetylneuraminyl)-D- galactosyl-D-glucosylceramide galactohydrolase | ganglioside GM1 + Water <=> N-Acetyl-D-galactosaminyl-1,4-beta-N-acetylneuraminyl-2,3-alpha-D- galactosyl-1,4-beta-D-glucosylceramide + D-Galactose | cytosol | - | BC04_RS21605 | -
UDP-alpha-D-galactose:D-galactosyl-(1->4)-beta-D-glucosyl-R 3-beta-galactosyltransferase | D-Galactosyl-1,4-beta-D-glucosyl-R + UDP-D-galactose(2-) <=> D-Galactosyl-1,3-beta-D-galactosyl-1,4-beta-D-glucosyl-R + proton + UDP | cytosol | - | BC04_RS22595 or WP_000166360.1 | -

Genes: WP_000347235.1, BC04_RS21250, WP_000871517.1, BC04_RS21605, BC04_RS22595, WP_000166360.1

Subsystem: N-glycan degradation